Monobactam biosynthesis - Streptococcus salivarius 57.I
KEGG pathway stf00261
Organism: Streptococcus salivarius 57.I (Prokaryotes > Bacteria > Bacilli > Streptococcus)
Projected from a reference pathway through KEGG orthologs, so not all of it need apply to this organism.
Class: Metabolism > Biosynthesis of other secondary metabolites

[Reactions]
L-Aspartate => 4-Phospho-L-aspartate. ATP + L-Aspartate <=> ADP + 4-Phospho-L-aspartate (R00480, EC 2.7.2.4). Catalysed by aspartate kinase: lysC (Ssal_01811).
Pyruvate + L-Aspartate 4-semialdehyde => (2S,4S)-4-Hydroxy-2,3,4,5-tetrahydrodipicolinate. L-Aspartate 4-semialdehyde + Pyruvate <=> (2S,4S)-4-Hydroxy-2,3,4,5-tetrahydrodipicolinate + H2O (R10147, EC 4.3.3.7). Catalysed by 4-hydroxy-tetrahydrodipicolinate synthase: dapA (Ssal_00884).
(2S,4S)-4-Hydroxy-2,3,4,5-tetrahydrodipicolinate => 2,3,4,5-Tetrahydrodipicolinate. 2,3,4,5-Tetrahydrodipicolinate + NAD+ + H2O <=> (2S,4S)-4-Hydroxy-2,3,4,5-tetrahydrodipicolinate + NADH + H+ (R04198, EC 1.17.1.8). Catalysed by 4-hydroxy-tetrahydrodipicolinate reductase: dapB (Ssal_01774).
(2S,4S)-4-Hydroxy-2,3,4,5-tetrahydrodipicolinate => 2,3,4,5-Tetrahydrodipicolinate. 2,3,4,5-Tetrahydrodipicolinate + NADP+ + H2O <=> (2S,4S)-4-Hydroxy-2,3,4,5-tetrahydrodipicolinate + NADPH + H+ (R04199, EC 1.17.1.8). Catalysed by 4-hydroxy-tetrahydrodipicolinate reductase: dapB.

[Other genes on the map]
asd (Ssal_00883): aspartate-semialdehyde dehydrogenase [K00133; EC 1.2.1.11]
